One subsystem of 585528.19 (emmamglass/bacterialvaginosis_interactions), a genome-scale metabolic model of Gardnerella vaginalis ATCC 14018 = JCM 11026: 61 reactions and 52 genes.
The model file names no subsystems; reactions are grouped by the subsystem or pathway that their identifiers have in BiGG, VMH, KEGG or MetaCyc, so a group may be only a fragment of its pathway.
The model names genes by KEGG entries, such as cben:EG339_12470. These are probably homologs, not this organism's own genes.

- H2O + ATP => ADP + Phosphate + H+ in the cytosol. 3.6.4.9-RXN (EC 3.6.1.15, 3.6.1.3, 3.6.1.5), encoded by cben:EG339_12470 or cmq:B840_02390 or cki:Calkr_2296.
- APS + PPi => Sulfate + ATP in the cytosol. Sulfate Adenylyltransferase (EC 2.7.7.4), encoded by rpe:RPE_1761 or azt:TSH58p_03810 or pmob:HG718_01310 or gak:X907_0578 or abq:ABAZ39_06030.
- ATP + APS <=> 3-phosphoadenylylsulfate + ADP + H+ in the cytosol. Adenylylsulfate Kinase (EC 2.7.1.25), encoded by rpe:RPE_1761 or azt:TSH58p_03810 or pmob:HG718_01310 or gak:X907_0578 or abq:ABAZ39_06030.
- dAMP + ATP + H+ <=> dADP + ADP in the cytosol. Atp:Damp Phosphotransferase (EC 2.7.4.11, 2.7.4.3), encoded by gvg:HMPREF0421_21262.
- ADP + trdrd <=> H2O + dADP + trdox in the cytosol. 2'-Deoxyadenosine 5'-diphosphate:oxidized-thioredoxin (EC 1.17.4.1), encoded by mev:Metev_0772 or gvg:HMPREF0421_21332 or gvg:HMPREF0421_21333.
- Phosphoenolpyruvate + H+ + dADP <=> dATP + Pyruvate in the cytosol. dATP:pyruvate 2-O-phosphotransferase (EC 2.7.1.40), encoded by gvg:HMPREF0421_20976.
- GDP + Phosphoenolpyruvate + H+ <=> Pyruvate + GTP in the cytosol. GTP:pyruvate 2-O-phosphotransferase (EC 2.7.1.40), encoded by gvg:HMPREF0421_20976.
- Phosphoenolpyruvate + H+ + dGDP <=> Pyruvate + dGTP in the cytosol. dATP:pyruvate O2-phosphotransferase (EC 2.7.1.40), encoded by gvg:HMPREF0421_20976.
- dGTP + H2O => dGMP + PPi + 2 H+ in the cytosol. 2'-Deoxyguanosine 5'-triphosphate diphosphohydrolase (EC 3.6.1.-, 3.6.1.19), encoded by hadh:FRZ61_49710 or cst:CLOST_0588 or gvg:HMPREF0421_20398.
- H2O + dGMP => Phosphate + Deoxyguanosine in the cytosol. 2'-Deoxyguanosine 5'-monophosphate phosphohydrolase (EC 3.1.3.5), encoded by bih:BIP78_1623.
- H2O + dGTP <=> Deoxyguanosine + Triphosphate + H+ in the cytosol. dGTP triphosphohydrolase (EC 3.1.5.1), encoded by gvg:HMPREF0421_20910.
- ATP + H+ + dGMP <=> ADP + dGDP in the cytosol. Dgmp Phosphotransferase (EC 2.7.4.12, 2.7.4.8), encoded by gvg:HMPREF0421_20760.
- GDP + trdrd <=> dGDP + H2O + trdox in the cytosol. 2'-Deoxyguanosine 5'-diphosphate:oxidized-thioredoxin (EC 1.17.4.1), encoded by mev:Metev_0772 or gvg:HMPREF0421_21332 or gvg:HMPREF0421_21333.
- ATP + AMP + H+ <=> 2 ADP in the cytosol. Adenylokinase (EC 2.7.4.3), encoded by gvg:HMPREF0421_21262.
- dITP + H2O => dIMP + PPi + 2 H+ in the cytosol. 2'-Deoxyinosine-5'-triphosphate pyrophosphohydrolase (EC 3.6.1.-, 3.6.1.19), encoded by hadh:FRZ61_49710 or cst:CLOST_0588 or gvg:HMPREF0421_20398.
- H2O + GTP => GMP + PPi + 2 H+ in the cytosol. GTP diphosphohydrolase (diphosphate-forming) (EC 3.6.1.19, 3.6.1.8), encoded by hadh:FRZ61_49710 or cst:CLOST_0588 or gvg:HMPREF0421_20398.
- H2O + GMP <=> Phosphate + Guanosine in the cytosol. 5'-AMP nucleotidase (EC 3.1.3.5), encoded by bih:BIP78_1623.
- Guanosine + H2O <=> Guanine + beta-D-Ribofuranose in the cytosol. Guanosine ribohydrolase (EC 3.2.2.1), encoded by gvh:HMPREF9231_1032 or gvg:HMPREF0421_20900 or gvg:HMPREF0421_21146.
- PRPP + Guanine => PPi + H+ + GMP in the cytosol. Diphosphate 5-Phospho-Alpha-D-Ribosyltransferase (EC 2.4.2.22, 2.4.2.7, 2.4.2.8), encoded by syf:Synpcc7942_2454 or gvg:HMPREF0421_20854 or gvh:HMPREF9231_0433 or gvg:HMPREF0421_20441.
- ATP + H+ + GMP <=> ADP + GDP in the cytosol. Guanylate Kinase (EC 2.7.4.8), encoded by gvg:HMPREF0421_20760.
- Inosine + H2O <=> HYXN + beta-D-Ribofuranose in the cytosol. Inosinase (EC 3.2.2.1, 3.2.2.2), encoded by gvh:HMPREF9231_1032 or gvg:HMPREF0421_20900 or gvg:HMPREF0421_21146.
- PRPP + HYXN => PPi + H+ + IMP in the cytosol. Hypoxanthine Phosphoribosyltransferase (EC 2.4.2.8), encoded by gvg:HMPREF0421_20441.
- H2O + NAD + IMP <=> NADH + H+ + XMP in the cytosol. IMP dehydrogenase (EC 1.1.1.205), encoded by gvg:HMPREF0421_20803 or gvg:HMPREF0421_20943.
- ATP + NH3 + XMP => PPi + AMP + 3 H+ + GMP in the cytosol. Gmp Synthetase (EC 6.3.4.1, 6.3.5.2), encoded by gvg:HMPREF0421_20578.
- H2O + ATP + L-Glutamine + XMP => PPi + AMP + L-Glutamate + 3 H+ + GMP in the cytosol. GMP synthase (EC 6.3.5.2), encoded by gvg:HMPREF0421_20578.
- H2O + XMP => Phosphate + Xanthosine in the cytosol. Xanthosine 5'-Phosphate Phosphohydrolase (EC 3.1.3.5), encoded by bih:BIP78_1623.
- Xanthosine + H2O <=> D-Ribose + XAN in the cytosol. RXN0-363 (EC 3.2.2.1, 3.2.2.8), encoded by gvh:HMPREF9231_1032 or gvg:HMPREF0421_20900 or gvg:HMPREF0421_21146.
- PRPP + XAN => PPi + H+ + XMP in the cytosol. Xmp:Pyrophosphate Phosphoribosyltransferase (EC 2.4.2.22, 2.4.2.8), encoded by gvh:HMPREF9231_0433 or gvg:HMPREF0421_20441.
- H2O + IMP <=> Phosphate + Inosine in the cytosol. 5'-AMP nucleotidase (EC 3.1.3.5, 3.1.3.99), encoded by bih:BIP78_1623.
- GTP + L-Aspartate + IMP => Adenylosuccinate + Phosphate + GDP + 2 H+ in the cytosol. ADENYLOSUCCINATE-SYNTHASE-RXN (EC 6.3.4.4), encoded by gvg:HMPREF0421_20055.
- Adenylosuccinate <=> AMP + Fumarate in the cytosol. 6-N-(1,2-dicarboxyethyl)AMP AMP-lyase (EC 4.3.2.2), encoded by gvg:HMPREF0421_20644.
- SAICAR <=> Fumarate + AICAR in the cytosol. 6-N-(1,2-Dicarboxyethyl)Amp Amp-Lyase (EC 4.3.2.2), encoded by gvg:HMPREF0421_20644.
- 10-Formyltetrahydrofolate + AICAR <=> FAICAR + Tetrahydrofolate in the cytosol. 10-Formyltetrahydrofolate:5'-phosphoribosyl-5-amino-4- (EC 2.1.2.3), encoded by gvg:HMPREF0421_20852.
- 10-Formyltetrahydrofolate + GAR <=> H+ + Tetrahydrofolate + N-Formyl-GAR in the cytosol. Phosphoribosylglycinamide Formyltransferase (EC 2.1.2.2), encoded by gvg:HMPREF0421_20872.
- N-Formyl-GAR + H2O + ATP + L-Glutamine => 5'-Phosphoribosylformylglycinamidine + ADP + Phosphate + L-Glutamate + H+ in the cytosol. Phosphoribosylformylglycinamidine Synthase (EC 6.3.5.3), encoded by gvg:HMPREF0421_20874.
- ATP + 5'-Phosphoribosylformylglycinamidine <=> AIR + ADP + Phosphate + H+ in the cytosol. Phosphoribosylformylglycinamidine Cyclo-Ligase (EC 6.3.3.1), encoded by clt:CM240_2724 or gvh:HMPREF9231_0692.
- ATP + H2CO3 + AIR => 5-phosphoribosyl-5-carboxyaminoimidazole + ADP + Phosphate + 2 H+ in the cytosol. 5-Amino-1-(5-Phospho-D-Ribosyl)Imidazole:Carbon-Dioxide Ligase (Adp-Forming) (EC 6.3.4.18), encoded by gvg:HMPREF0421_20882.
- FAICAR => H2O + IMP in the cytosol. IMP 1,2-hydrolase (decyclizing) (EC 2.1.2.3, 3.5.4.10), encoded by gvg:HMPREF0421_20852.
- Adenosine + H2O <=> Adenine + beta-D-Ribofuranose in the cytosol. N-Ribosyladenine Ribohydrolase (EC 3.2.2.1, 3.2.2.7), encoded by gvh:HMPREF9231_1032 or gvg:HMPREF0421_20900 or gvg:HMPREF0421_21146.
- PRPP + Adenine => PPi + AMP + H+ in the cytosol. ADENPRIBOSYLTRAN-RXN (EC 2.4.2.7, 2.4.2.8), encoded by syf:Synpcc7942_2454 or gvg:HMPREF0421_20854 or gvg:HMPREF0421_20441.
- H2O + AMP <=> alpha-D-Ribose 5-phosphate + Adenine in the cytosol. Amp Phosphoribohydrolase (EC 3.2.2.4), encoded by prag:EKN56_03970.
- ITP + H2O => IMP + PPi + 2 H+ in the cytosol. Inosine 5'-triphosphate pyrophosphohydrolase (EC 3.6.1.-, 3.6.1.19, 3.6.1.8), encoded by hadh:FRZ61_49710 or cst:CLOST_0588 or gvg:HMPREF0421_20398.
- 5-Amino-4-imidazolecarboxyamide + PRPP => AICAR + PPi + H+ in the cytosol. 1-(5'-Phosphoribosyl)-5-Amino-4-Imidazolecarboxamide:Pyrophosphate Phosphoribosyltransferase (EC 2.4.2.7), encoded by syf:Synpcc7942_2454 or gvg:HMPREF0421_20854.
- H2O + L-Glutamine + PRPP => 5-Phosphoribosylamine + PPi + L-Glutamate + H+ in the cytosol. Glutamine Ribosylpyrophosphate 5-Phosphate Amidotransferase (EC 2.4.2.14), encoded by gvg:HMPREF0421_20875.
- ATP + Glycine + 5-Phosphoribosylamine => ADP + Phosphate + H+ + GAR in the cytosol. Phosphoribosylglycinamide Synthetase (EC 6.3.4.13), encoded by gvg:HMPREF0421_20877.
- ATP => cAMP + PPi + H+ in the cytosol. Adenylate Cyclase, Nucleus (EC 4.6.1.1), encoded by arp:NIES39_A07050 or ter:Tery_3412 or aba:Acid345_2395 or teh:GKE56_07695.
- GTP => cGMP + PPi + H+ in the cytosol. Guanylate Cyclase, Nucleus (EC 4.6.1.1, 4.6.1.2), encoded by arp:NIES39_A07050 or ter:Tery_3412 or aba:Acid345_2395 or teh:GKE56_07695.
- ATP + GTP <=> Guanosine 5'-triphosphate,3'-diphosphate + AMP + 2 H+ in the cytosol. Gtp Diphosphokinase (EC 2.7.6.5), encoded by gvg:HMPREF0421_20625 or gvg:HMPREF0421_21112.
- H2O + Guanosine 5'-triphosphate,3'-diphosphate => Phosphate + H+ + Guanosine 3',5'-bis(diphosphate) in the cytosol. Guanosine-5'-Triphosphate,3'-Diphosphate Pyrophosphatase (EC 3.6.1.11, 3.6.1.40), encoded by gvg:HMPREF0421_20721.
- Guanosine 3',5'-bis(diphosphate) + H2O => PPi + GDP in the cytosol. Guanosine-3',5'-bis(diphosphate) 3'-pyrophosphohydrolase (EC 3.1.7.2), encoded by gvg:HMPREF0421_20625.
- XppppX + H2O => H+ + XMP + XTP in the cytosol. P1,P4-Bis(5'-nucleosyl)-tetraphosphate nucleotidohydrolase (EC 3.6.1.17), encoded by pas:Pars_2202.
- XTP + H2O => XMP + PPi + 2 H+ in the cytosol. XTP pyrophosphohydrolase (EC 3.6.1.-, 3.6.1.19, 3.6.1.66), encoded by hadh:FRZ61_49710 or cst:CLOST_0588 or gvg:HMPREF0421_20398.
- GppppG + H2O => GTP + H+ + GMP in the cytosol. Bis(5'-Nucleosyl)-Tetraphosphatase (Asymmetrical) (EC 3.6.1.17), encoded by pas:Pars_2202.
- H2O + AMP => Phosphate + Adenosine in the cytosol. 5'-Nucleotidase (EC 3.1.3.5), encoded by bih:BIP78_1623.
- H2O + dAMP => Deoxyadenosine + Phosphate in the cytosol. 2'-Deoxyadenosine 5'-monophosphate phosphohydrolase (EC 3.1.3.5), encoded by bih:BIP78_1623.
- ADPribose + H2O => AMP + 2 H+ + ribose-5-phosphate in the cytosol. Adp-Ribose Pyrophosphatase (EC 3.6.1.-, 3.6.1.13, 3.6.1.21), encoded by abf:AMK58_07700.
- ATP + APS => Sulfate + H+ + AppppA in the cytosol. APS:ATP adenylyltransferase (EC 2.7.7.53), encoded by cef:CE0265.
- AppppA + H2O <=> ATP + AMP + H+ in the cytosol. P1,P4-Bis(5'-Adenosyl)-Tetraphosphate Adenylohydrolase (EC 3.6.1.17, 3.6.1.61), encoded by pas:Pars_2202.
- ATP + ADP => Phosphate + H+ + AppppA in the cytosol. ADP:ATP adenylyltransferase (EC 2.7.7.53), encoded by cef:CE0265.
- 5'-Phosphoribosyl-4-carboxy-5-aminoimidazole + ATP + L-Aspartate => SAICAR + ADP + Phosphate + 2 H+ in the cytosol. Phosphoribosylaminoimidazole-Succinocarboxamide Synthetase (EC 6.3.2.6), encoded by gvg:HMPREF0421_20873.
- 5'-Phosphoribosyl-4-carboxy-5-aminoimidazole => 5-phosphoribosyl-5-carboxyaminoimidazole + H+ in the cytosol. 5-carboxyamino-1-(5-phospho-D-ribosyl)imidazole carboxymutase (EC 5.4.99.18), encoded by gvg:HMPREF0421_20883.

Subsystem: Purine metabolism